Purine metabolism in Gardnerella vaginalis ATCC 14019
Subsystem of 525284.18 (emmamglass/bacterialvaginosis_interactions), a genome-scale metabolic model of Gardnerella vaginalis ATCC 14019. It holds 61 reactions and 51 genes.
The model file names no subsystems; reactions are grouped by the subsystem or pathway that their identifiers have in BiGG, VMH, KEGG or MetaCyc, so a group may be only a fragment of its pathway.
The model names genes by KEGG entries, such as gvg:HMPREF0421_20873. These are probably homologs, not this organism's own genes.

1. Phosphoribosylaminoimidazole-Succinocarboxamide Synthetase (rxn37546_c), EC 6.3.2.6
   ATP + L-Aspartate + 5'-Phosphoribosyl-4-carboxy-5-aminoimidazole → ADP + SAICAR + Phosphate + 2 H+  (cytosol)
   Genes: gvg:HMPREF0421_20873

2. 6-N-(1,2-Dicarboxyethyl)Amp Amp-Lyase (rxn35698_c), EC 4.3.2.2
   SAICAR ⇌ Fumarate + AICAR  (cytosol)
   Genes: gvg:HMPREF0421_20644

3. 6-N-(1,2-dicarboxyethyl)AMP AMP-lyase (rxn27708_c), EC 4.3.2.2
   Adenylosuccinate ⇌ AMP + Fumarate  (cytosol)
   Genes: gvg:HMPREF0421_20644

4. 10-Formyltetrahydrofolate:5'-phosphoribosyl-5-amino-4- (rxn27692_c), EC 2.1.2.3
   10-Formyltetrahydrofolate + AICAR ⇌ FAICAR + Tetrahydrofolate  (cytosol)
   Genes: gvg:HMPREF0421_20852

5. Phosphoribosylglycinamide Formyltransferase (rxn32750_c), EC 2.1.2.2
   10-Formyltetrahydrofolate + GAR ⇌ H+ + Tetrahydrofolate + N-Formyl-GAR  (cytosol)
   Genes: gvg:HMPREF0421_20872

6. Phosphoribosylformylglycinamidine Synthase (rxn32174_c), EC 6.3.5.3
   H2O + ATP + L-Glutamine + N-Formyl-GAR → ADP + Phosphate + L-Glutamate + H+ + 5'-Phosphoribosylformylglycinamidine  (cytosol)
   Genes: gvg:HMPREF0421_20874

7. Phosphoribosylformylglycinamidine Cyclo-Ligase (rxn32851_c), EC 6.3.3.1
   5'-Phosphoribosylformylglycinamidine + ATP ⇌ AIR + ADP + Phosphate + H+  (cytosol)
   Genes: gvh:HMPREF9231_0692 or clt:CM240_2724

8. 5-Amino-1-(5-Phospho-D-Ribosyl)Imidazole:Carbon-Dioxide Ligase (Adp-Forming) (rxn05114_c), EC 6.3.4.18
   ATP + H2CO3 + AIR → 5-phosphoribosyl-5-carboxyaminoimidazole + ADP + Phosphate + 2 H+  (cytosol)
   Genes: gvg:HMPREF0421_20882

9. IMP 1,2-hydrolase (decyclizing) (rxn30710_c), EC 2.1.2.3, 3.5.4.10
   FAICAR → H2O + IMP  (cytosol)
   Genes: gvg:HMPREF0421_20852

10. IMP dehydrogenase (rxn27944_c), EC 1.1.1.205
   IMP + H2O + NAD ⇌ NADH + H+ + XMP  (cytosol)
   Genes: gvg:HMPREF0421_20803 or gvg:HMPREF0421_20943

11. Gmp Synthetase (rxn27919_c), EC 6.3.4.1, 6.3.5.2
   NH3 + ATP + XMP → PPi + AMP + 3 H+ + GMP  (cytosol)
   Genes: gvg:HMPREF0421_20578

12. 5'-AMP nucleotidase (rxn30908_c), EC 3.1.3.5
   H2O + GMP ⇌ Guanosine + Phosphate  (cytosol)
   Genes: bih:BIP78_1623

13. Guanosine ribohydrolase (rxn15229_c), EC 3.2.2.1
   H2O + Guanosine ⇌ Guanine + beta-D-Ribofuranose  (cytosol)
   Genes: gvg:HMPREF0421_21146 or gvg:HMPREF0421_20900 or gvh:HMPREF9231_1032

14. Diphosphate 5-Phospho-Alpha-D-Ribosyltransferase (rxn32386_c), EC 2.4.2.22, 2.4.2.7, 2.4.2.8
   Guanine + PRPP → GMP + PPi + H+  (cytosol)
   Genes: gvh:HMPREF9231_0433 or gvg:HMPREF0421_20441 or gvg:HMPREF0421_20854 or syf:Synpcc7942_2454

15. Guanylate Kinase (rxn32176_c), EC 2.7.4.8
   ATP + H+ + GMP ⇌ ADP + GDP  (cytosol)
   Genes: gvg:HMPREF0421_20760

16. Inosinase (rxn37600_c), EC 3.2.2.1, 3.2.2.2
   H2O + Inosine ⇌ HYXN + beta-D-Ribofuranose  (cytosol)
   Genes: gvg:HMPREF0421_21146 or gvg:HMPREF0421_20900 or gvh:HMPREF9231_1032

17. Hypoxanthine Phosphoribosyltransferase (rxn32969_c), EC 2.4.2.8
   HYXN + PRPP → PPi + H+ + IMP  (cytosol)
   Genes: gvg:HMPREF0421_20441

18. 5'-AMP nucleotidase (rxn30907_c), EC 3.1.3.5, 3.1.3.99
   H2O + IMP ⇌ Inosine + Phosphate  (cytosol)
   Genes: bih:BIP78_1623

19. ADENYLOSUCCINATE-SYNTHASE-RXN (rxn27686_c), EC 6.3.4.4
   GTP + L-Aspartate + IMP → Adenylosuccinate + Phosphate + GDP + 2 H+  (cytosol)
   Genes: gvg:HMPREF0421_20055

20. N-Ribosyladenine Ribohydrolase (rxn37586_c), EC 3.2.2.1, 3.2.2.7
   H2O + Adenosine ⇌ Adenine + beta-D-Ribofuranose  (cytosol)
   Genes: gvg:HMPREF0421_21146 or gvg:HMPREF0421_20900 or gvh:HMPREF9231_1032

21. ADENPRIBOSYLTRAN-RXN (rxn38024_c), EC 2.4.2.7, 2.4.2.8
   Adenine + PRPP → PPi + AMP + H+  (cytosol)
   Genes: gvg:HMPREF0421_20441 or gvg:HMPREF0421_20854 or syf:Synpcc7942_2454

22. Amp Phosphoribohydrolase (rxn15018_c), EC 3.2.2.4
   H2O + AMP ⇌ alpha-D-Ribose 5-phosphate + Adenine  (cytosol)
   Genes: prag:EKN56_03970

23. GMP synthase (rxn38134_c), EC 6.3.5.2
   H2O + ATP + L-Glutamine + XMP → PPi + AMP + L-Glutamate + 3 H+ + GMP  (cytosol)
   Genes: gvg:HMPREF0421_20578

24. Xanthosine 5'-Phosphate Phosphohydrolase (rxn33762_c), EC 3.1.3.5
   H2O + XMP → Xanthosine + Phosphate  (cytosol)
   Genes: bih:BIP78_1623

25. RXN0-363 (rxn32246_c), EC 3.2.2.1, 3.2.2.8
   H2O + Xanthosine ⇌ D-Ribose + XAN  (cytosol)
   Genes: gvg:HMPREF0421_21146 or gvg:HMPREF0421_20900 or gvh:HMPREF9231_1032

26. Xmp:Pyrophosphate Phosphoribosyltransferase (rxn33365_c), EC 2.4.2.22, 2.4.2.8
   XAN + PRPP → XMP + PPi + H+  (cytosol)
   Genes: gvh:HMPREF9231_0433 or gvg:HMPREF0421_20441

27. APS:ATP adenylyltransferase (rxn35431_c), EC 2.7.7.53
   APS + ATP → Sulfate + AppppA + H+  (cytosol)
   Genes: cef:CE0265

28. P1,P4-Bis(5'-Adenosyl)-Tetraphosphate Adenylohydrolase (rxn00133_c), EC 3.6.1.17, 3.6.1.61
   H2O + AppppA ⇌ ATP + AMP + H+  (cytosol)
   Genes: pas:Pars_2202

29. ADP:ATP adenylyltransferase (rxn35428_c), EC 2.7.7.53
   ATP + ADP → Phosphate + H+ + AppppA  (cytosol)
   Genes: cef:CE0265

30. Atp:Damp Phosphotransferase (rxn32473_c), EC 2.7.4.11, 2.7.4.3
   dAMP + ATP + H+ ⇌ dADP + ADP  (cytosol)
   Genes: gvg:HMPREF0421_21262

31. 2'-Deoxyadenosine 5'-diphosphate:oxidized-thioredoxin (rxn30428_c), EC 1.17.4.1
   ADP + trdrd ⇌ H2O + dADP + trdox  (cytosol)
   Genes: mev:Metev_0772 or gvg:HMPREF0421_21332 or gvg:HMPREF0421_21333

32. dATP:pyruvate 2-O-phosphotransferase (rxn35439_c), EC 2.7.1.40
   Phosphoenolpyruvate + H+ + dADP ⇌ dATP + Pyruvate  (cytosol)
   Genes: gvg:HMPREF0421_20976

33. GTP:pyruvate 2-O-phosphotransferase (rxn35442_c), EC 2.7.1.40
   GDP + Phosphoenolpyruvate + H+ ⇌ Pyruvate + GTP  (cytosol)
   Genes: gvg:HMPREF0421_20976

34. dATP:pyruvate O2-phosphotransferase (rxn35430_c), EC 2.7.1.40
   Phosphoenolpyruvate + H+ + dGDP ⇌ Pyruvate + dGTP  (cytosol)
   Genes: gvg:HMPREF0421_20976

35. 2'-Deoxyguanosine 5'-triphosphate diphosphohydrolase (rxn32974_c), EC 3.6.1.-, 3.6.1.19
   dGTP + H2O → PPi + 2 H+ + dGMP  (cytosol)
   Genes: htq:FRZ44_51300 or cst:CLOST_0588 or gvg:HMPREF0421_20398

36. 2'-Deoxyguanosine 5'-monophosphate phosphohydrolase (rxn32378_c), EC 3.1.3.5
   dGMP + H2O → Deoxyguanosine + Phosphate  (cytosol)
   Genes: bih:BIP78_1623

37. dGTP triphosphohydrolase (rxn01352_c), EC 3.1.5.1
   H2O + dGTP ⇌ Triphosphate + Deoxyguanosine + H+  (cytosol)
   Genes: gvg:HMPREF0421_20910

38. Dgmp Phosphotransferase (rxn32939_c), EC 2.7.4.12, 2.7.4.8
   ATP + H+ + dGMP ⇌ ADP + dGDP  (cytosol)
   Genes: gvg:HMPREF0421_20760

39. 2'-Deoxyguanosine 5'-diphosphate:oxidized-thioredoxin (rxn30429_c), EC 1.17.4.1
   GDP + trdrd ⇌ dGDP + H2O + trdox  (cytosol)
   Genes: mev:Metev_0772 or gvg:HMPREF0421_21332 or gvg:HMPREF0421_21333

40. Adenylokinase (rxn27685_c), EC 2.7.4.3
   ATP + AMP + H+ ⇌ 2 ADP  (cytosol)
   Genes: gvg:HMPREF0421_21262

41. 5'-Nucleotidase (rxn31973_c), EC 3.1.3.5
   H2O + AMP → Adenosine + Phosphate  (cytosol)
   Genes: bih:BIP78_1623

42. 2'-Deoxyadenosine 5'-monophosphate phosphohydrolase (rxn33474_c), EC 3.1.3.5
   H2O + dAMP → Deoxyadenosine + Phosphate  (cytosol)
   Genes: bih:BIP78_1623

43. Glutamine Ribosylpyrophosphate 5-Phosphate Amidotransferase (rxn28100_c), EC 2.4.2.14
   H2O + L-Glutamine + PRPP → PPi + L-Glutamate + H+ + 5-Phosphoribosylamine  (cytosol)
   Genes: gvg:HMPREF0421_20875

44. Phosphoribosylglycinamide Synthetase (rxn27916_c), EC 6.3.4.13
   5-Phosphoribosylamine + ATP + Glycine → GAR + ADP + Phosphate + H+  (cytosol)
   Genes: gvg:HMPREF0421_20877

45. Adenylate Cyclase, Nucleus (rxn35429_c), EC 4.6.1.1
   ATP → cAMP + PPi + H+  (cytosol)
   Genes: arp:NIES39_A07050 or aba:Acid345_2395 or teh:GKE56_07695 or ter:Tery_3412

46. Guanylate Cyclase, Nucleus (rxn35443_c), EC 4.6.1.1, 4.6.1.2
   GTP → cGMP + PPi + H+  (cytosol)
   Genes: arp:NIES39_A07050 or aba:Acid345_2395 or teh:GKE56_07695 or ter:Tery_3412

47. 3.6.4.9-RXN (rxn38233_c), EC 3.6.1.15, 3.6.1.3, 3.6.1.5
   H2O + ATP → ADP + Phosphate + H+  (cytosol)
   Genes: cki:Calkr_2296 or cben:EG339_12470 or cmq:B840_02390

48. Adp-Ribose Pyrophosphatase (rxn28560_c), EC 3.6.1.-, 3.6.1.13, 3.6.1.21
   ADPribose + H2O → AMP + 2 H+ + ribose-5-phosphate  (cytosol)
   Genes: abf:AMK58_07700

49. Gtp Diphosphokinase (rxn33193_c), EC 2.7.6.5
   ATP + GTP ⇌ Guanosine 5'-triphosphate,3'-diphosphate + AMP + 2 H+  (cytosol)
   Genes: gvg:HMPREF0421_21112 or gvg:HMPREF0421_20625

50. Guanosine-5'-Triphosphate,3'-Diphosphate Pyrophosphatase (rxn33412_c), EC 3.6.1.11, 3.6.1.40
   H2O + Guanosine 5'-triphosphate,3'-diphosphate → Guanosine 3',5'-bis(diphosphate) + Phosphate + H+  (cytosol)
   Genes: gvg:HMPREF0421_20721

51. Guanosine-3',5'-bis(diphosphate) 3'-pyrophosphohydrolase (rxn33062_c), EC 3.1.7.2
   H2O + Guanosine 3',5'-bis(diphosphate) → PPi + GDP  (cytosol)
   Genes: gvg:HMPREF0421_20625

52. 5-carboxyamino-1-(5-phospho-D-ribosyl)imidazole carboxymutase (rxn05115_c), EC 5.4.99.18
   5'-Phosphoribosyl-4-carboxy-5-aminoimidazole → 5-phosphoribosyl-5-carboxyaminoimidazole + H+  (cytosol)
   Genes: gvg:HMPREF0421_20883

53. 2'-Deoxyinosine-5'-triphosphate pyrophosphohydrolase (rxn02518_c), EC 3.6.1.-, 3.6.1.19
   dITP + H2O → dIMP + PPi + 2 H+  (cytosol)
   Genes: htq:FRZ44_51300 or cst:CLOST_0588 or gvg:HMPREF0421_20398

54. GTP diphosphohydrolase (diphosphate-forming) (rxn33568_c), EC 3.6.1.19, 3.6.1.8
   H2O + GTP → PPi + 2 H+ + GMP  (cytosol)
   Genes: htq:FRZ44_51300 or cst:CLOST_0588 or gvg:HMPREF0421_20398

55. Inosine 5'-triphosphate pyrophosphohydrolase (rxn32148_c), EC 3.6.1.-, 3.6.1.19, 3.6.1.8
   ITP + H2O → PPi + 2 H+ + IMP  (cytosol)
   Genes: htq:FRZ44_51300 or cst:CLOST_0588 or gvg:HMPREF0421_20398

56. 1-(5'-Phosphoribosyl)-5-Amino-4-Imidazolecarboxamide:Pyrophosphate Phosphoribosyltransferase (rxn03039_c), EC 2.4.2.7
   5-Amino-4-imidazolecarboxyamide + PRPP → AICAR + PPi + H+  (cytosol)
   Genes: gvg:HMPREF0421_20854 or syf:Synpcc7942_2454

57. Sulfate Adenylyltransferase (rxn33490_c), EC 2.7.7.4
   PPi + APS → ATP + Sulfate  (cytosol)
   Genes: rpe:RPE_1761 or abq:ABAZ39_06030 or gak:X907_0578 or azt:TSH58p_03810

58. Adenylylsulfate Kinase (rxn27688_c), EC 2.7.1.25
   ATP + APS ⇌ 3-phosphoadenylylsulfate + ADP + H+  (cytosol)
   Genes: rpe:RPE_1761 or abq:ABAZ39_06030 or gak:X907_0578 or azt:TSH58p_03810

59. P1,P4-Bis(5'-nucleosyl)-tetraphosphate nucleotidohydrolase (rxn02020_c), EC 3.6.1.17
   XppppX + H2O → H+ + XMP + XTP  (cytosol)
   Genes: pas:Pars_2202

60. XTP pyrophosphohydrolase (rxn01962_c), EC 3.6.1.-, 3.6.1.19, 3.6.1.66
   XTP + H2O → PPi + 2 H+ + XMP  (cytosol)
   Genes: htq:FRZ44_51300 or cst:CLOST_0588 or gvg:HMPREF0421_20398

61. Bis(5'-Nucleosyl)-Tetraphosphatase (Asymmetrical) (rxn32324_c), EC 3.6.1.17
   GppppG + H2O → GTP + H+ + GMP  (cytosol)
   Genes: pas:Pars_2202